A KEGG organism pathway
Organism: Xanthomonas oryzae pv. oryzae KACC 10331 (Prokaryotes > Bacteria > other Gammaproteobacteria > Xanthomonas)
Derived from the reference map by orthology, which does not show that the pathway is active here.

## Reactions
  UDP-N-acetyl-alpha-D-glucosamine => UDP-N-acetyl-3-(1-carboxyvinyl)-D-glucosamine. Phosphoenolpyruvate + UDP-N-acetyl-alpha-D-glucosamine <=> UDP-N-acetyl-3-(1-carboxyvinyl)-D-glucosamine + Orthophosphate (R00660, EC 2.5.1.7). Catalysed by UDP-N-acetylglucosamine 1-carboxyvinyltransferase: murA (XOO1290).
  UDP-N-acetyl-3-(1-carboxyvinyl)-D-glucosamine => UDP-N-acetylmuramate. UDP-N-acetylmuramate + NAD+ <=> UDP-N-acetyl-3-(1-carboxyvinyl)-D-glucosamine + NADH + H+ (R03191, EC 1.3.1.98). Catalysed by UDP-N-acetylmuramate dehydrogenase: murB (XOO2236).
  UDP-N-acetylmuramate => UDP-N-acetylmuramoyl-L-alanine. ATP + UDP-N-acetylmuramate + L-Alanine <=> ADP + Orthophosphate + UDP-N-acetylmuramoyl-L-alanine (R03193, EC 6.3.2.8). Catalysed by UDP-N-acetylmuramate--alanine ligase: murC (XOO3825).
  UDP-N-acetylmuramoyl-L-alanyl-gamma-D-glutamyl-L-lysine + D-Alanyl-D-alanine => UDPMurNAc(oyl-L-Ala-D-gamma-Glu-L-Lys-D-Ala-D-Ala). ATP + UDP-N-acetylmuramoyl-L-alanyl-gamma-D-glutamyl-L-lysine + D-Alanyl-D-alanine <=> ADP + Orthophosphate + UDPMurNAc(oyl-L-Ala-D-gamma-Glu-L-Lys-D-Ala-D-Ala) (R04573, EC 6.3.2.10). Catalysed by UDP-N-acetylmuramoyl-tripeptide--D-alanyl-D-alanine ligase: murF (XOO3829).
  UDPMurNAc(oyl-L-Ala-D-gamma-Glu-L-Lys-D-Ala-D-Ala) + di-trans,poly-cis-Undecaprenyl phosphate => MurAc(oyl-L-Ala-D-gamma-Glu-L-Lys-D-Ala-D-Ala)-diphospho-undecaprenol. UDPMurNAc(oyl-L-Ala-D-gamma-Glu-L-Lys-D-Ala-D-Ala) + di-trans,poly-cis-Undecaprenyl phosphate <=> UMP + MurAc(oyl-L-Ala-D-gamma-Glu-L-Lys-D-Ala-D-Ala)-diphospho-undecaprenol (R05629, EC 2.7.8.13). Catalysed by phospho-N-acetylmuramoyl-pentapeptide-transferase: mraY (XOO3828).
  MurAc(oyl-L-Ala-D-gamma-Glu-L-Lys-D-Ala-D-Ala)-diphospho-undecaprenol => Undecaprenyl-diphospho-N-acetylmuramoyl-(N-acetylglucosamine)-L-alanyl-gamma-D-glutamyl-L-lysyl-D-alanyl-D-alanine. MurAc(oyl-L-Ala-D-gamma-Glu-L-Lys-D-Ala-D-Ala)-diphospho-undecaprenol + UDP-N-acetyl-alpha-D-glucosamine <=> Undecaprenyl-diphospho-N-acetylmuramoyl-(N-acetylglucosamine)-L-alanyl-gamma-D-glutamyl-L-lysyl-D-alanyl-D-alanine + UDP (R05662, EC 2.4.1.227). Catalysed by UDP-N-acetylglucosamine--N-acetylmuramyl-(pentapeptide) pyrophosphoryl-undecaprenol N-acetylglucosamine transferase: murG (XOO3826).
  UDP-N-acetylmuramoyl-L-alanyl-D-glutamate => UDP-N-acetylmuramoyl-L-alanyl-gamma-D-glutamyl-meso-2,6-diaminopimelate. ATP + UDP-N-acetylmuramoyl-L-alanyl-D-glutamate + meso-2,6-Diaminoheptanedioate <=> ADP + Orthophosphate + UDP-N-acetylmuramoyl-L-alanyl-gamma-D-glutamyl-meso-2,6-diaminopimelate (R02788, EC 6.3.2.13). Catalysed by UDP-N-acetylmuramoyl-L-alanyl-D-glutamate--2,6-diaminopimelate ligase: murE (XOO3830).
  UDP-N-acetylmuramoyl-L-alanyl-gamma-D-glutamyl-meso-2,6-diaminopimelate + D-Alanyl-D-alanine => UDP-N-acetylmuramoyl-L-alanyl-D-glutamyl-6-carboxy-L-lysyl-D-alanyl-D-alanine. ATP + UDP-N-acetylmuramoyl-L-alanyl-gamma-D-glutamyl-meso-2,6-diaminopimelate + D-Alanyl-D-alanine <=> ADP + Orthophosphate + UDP-N-acetylmuramoyl-L-alanyl-D-glutamyl-6-carboxy-L-lysyl-D-alanyl-D-alanine (R04617, EC 6.3.2.10). Catalysed by UDP-N-acetylmuramoyl-tripeptide--D-alanyl-D-alanine ligase: murF.
  UDP-N-acetylmuramoyl-L-alanyl-D-glutamyl-6-carboxy-L-lysyl-D-alanyl-D-alanine + di-trans,poly-cis-Undecaprenyl phosphate => Undecaprenyl-diphospho-N-acetylmuramoyl-L-alanyl-D-glutamyl-meso-2,6-diaminopimeloyl-D-alanyl-D-alanine. UDP-N-acetylmuramoyl-L-alanyl-D-glutamyl-6-carboxy-L-lysyl-D-alanyl-D-alanine + di-trans,poly-cis-Undecaprenyl phosphate <=> UMP + Undecaprenyl-diphospho-N-acetylmuramoyl-L-alanyl-D-glutamyl-meso-2,6-diaminopimeloyl-D-alanyl-D-alanine (R05630, EC 2.7.8.13). Catalysed by phospho-N-acetylmuramoyl-pentapeptide-transferase: mraY.
  Undecaprenyl-diphospho-N-acetylmuramoyl-L-alanyl-D-glutamyl-meso-2,6-diaminopimeloyl-D-alanyl-D-alanine => Undecaprenyl-diphospho-N-acetylmuramoyl-(N-acetylglucosamine)-L-alanyl-D-glutamyl-meso-2,6-diaminopimeloyl-D-alanyl-D-alanine. Undecaprenyl-diphospho-N-acetylmuramoyl-L-alanyl-D-glutamyl-meso-2,6-diaminopimeloyl-D-alanyl-D-alanine + UDP-N-acetyl-alpha-D-glucosamine <=> Undecaprenyl-diphospho-N-acetylmuramoyl-(N-acetylglucosamine)-L-alanyl-D-glutamyl-meso-2,6-diaminopimeloyl-D-alanyl-D-alanine + UDP (R05032, EC 2.4.1.227). Catalysed by UDP-N-acetylglucosamine--N-acetylmuramyl-(pentapeptide) pyrophosphoryl-undecaprenol N-acetylglucosamine transferase: murG.
  UDP-N-acetylmuramoyl-L-alanine => UDP-N-acetyl-alpha-D-muramoyl-L-alanyl-L-glutamate. ATP + UDP-N-acetylmuramoyl-L-alanine + L-Glutamate <=> ADP + Orthophosphate + UDP-N-acetyl-alpha-D-muramoyl-L-alanyl-L-glutamate (R12272, EC 6.3.2.53). Catalysed by UDP-N-acetylmuramoyl-L-alanine---L-glutamate ligase: murD (XOO1436).
  UDP-N-acetyl-alpha-D-muramoyl-L-alanyl-L-glutamate => UDP-N-acetylmuramoyl-L-alanyl-D-glutamate. ATP + UDP-N-acetyl-alpha-D-muramoyl-L-alanyl-L-glutamate + H2O <=> AMP + Diphosphate + UDP-N-acetylmuramoyl-L-alanyl-D-glutamate (R12271, EC 5.1.1.23). Catalysed by UDP-N-acetyl-alpha-D-muramoyl-L-alanyl-L-glutamate epimerase: XOO1435.
  UDP-N-acetyl-3-(1-carboxyvinyl)-D-glucosamine => UDP-N-acetylmuramate. UDP-N-acetylmuramate + NADP+ <=> UDP-N-acetyl-3-(1-carboxyvinyl)-D-glucosamine + NADPH + H+ (R03192, EC 1.3.1.98). Catalysed by UDP-N-acetylmuramate dehydrogenase: murB.
  D-Alanine <=> D-Alanyl-D-alanine. ATP + 2 D-Alanine <=> ADP + Orthophosphate + D-Alanyl-D-alanine (R01150, EC 6.3.2.4). Catalysed by D-alanine-D-alanine ligase: ddlA (XOO0352), ddlB (XOO3824).
  trans,trans-Farnesyl diphosphate => di-trans,poly-cis-Undecaprenyl diphosphate. trans,trans-Farnesyl diphosphate + 8 Isopentenyl diphosphate <=> di-trans,poly-cis-Undecaprenyl diphosphate + 8 Diphosphate (R06447, EC 2.5.1.31). Catalysed by undecaprenyl diphosphate synthase: uppS (XOO1972).
  di-trans,poly-cis-Undecaprenyl diphosphate => di-trans,poly-cis-Undecaprenyl phosphate. di-trans,poly-cis-Undecaprenyl diphosphate + H2O <=> di-trans,poly-cis-Undecaprenyl phosphate + Orthophosphate (R05627, EC 3.6.1.27). Catalysed by undecaprenyl-diphosphatase: bacA (XOO4489); undecaprenyl-diphosphatase: PgpB (XOO3671).

## Other genes on the map
  mtgA (XOO4787): monofunctional biosynthetic peptidoglycan transglycosylase [K03814; EC 2.4.99.28]
  mrcA (XOO1156): penicillin-binding protein 1A [K05366; EC 2.4.99.28, 3.4.16.4]
  ponB (XOO1739): penicillin-binding protein 1B [K05365; EC 2.4.99.28, 3.4.16.4]
  mrdA (XOO3968): penicillin-binding protein 2 [K05515; EC 3.4.16.4]
  ftsI (XOO3831): penicillin-binding protein 3 [K03587; EC 3.4.16.4]
  dacC (XOO3956): penicillin-binding protein 6 [K07258; EC 3.4.16.4]
  VanY (XOO3523): D-alanyl-D-alanine carboxypeptidase [K07260; EC 3.4.17.14]

## Compounds on the reference map, across all species
UDP-N-acetyl-alpha-D-glucosamine; D-Alanine; trans,trans-Farnesyl diphosphate; UDP-N-acetylmuramoyl-L-alanyl-D-glutamate; D-Alanyl-D-alanine; UDP-N-acetylmuramate; UDP-N-acetylmuramoyl-L-alanine; di-trans,poly-cis-Undecaprenyl diphosphate; UDP-N-acetyl-3-(1-carboxyvinyl)-D-glucosamine; UDPMurNAc(oyl-L-Ala-D-gamma-Glu-L-Lys-D-Ala-D-Ala); MurAc(oyl-L-Ala-D-gamma-Glu-L-Lys-D-Ala-D-Ala)-diphospho-undecaprenol; UDP-N-acetylmuramoyl-L-alanyl-gamma-D-glutamyl-meso-2,6-diaminopimelate; UDP-N-acetylmuramoyl-L-alanyl-D-glutamyl-6-carboxy-L-lysyl-D-alanyl-D-alanine; UDP-N-acetylmuramoyl-L-alanyl-gamma-D-glutamyl-L-lysine; Undecaprenyl-diphospho-N-acetylmuramoyl-(N-acetylglucosamine)-L-alanyl-gamma-D-glutamyl-L-lysyl-D-alanyl-D-alanine; Undecaprenyl-diphospho-N-acetylmuramoyl-(N-acetylglucosamine)-L-alanyl-D-isoglutaminyl-L-lysyl-D-alanyl-D-alanine; Undecaprenyl-diphospho-N-acetylmuramoyl-(N-acetylglucosamine)-L-alanyl-D-isoglutaminyl-L-lysyl-(glycyl)5-D-alanyl-D-alanine; Crosslinked peptidoglycan; Undecaprenyl-diphospho-N-acetylmuramoyl-L-alanyl-D-glutamyl-meso-2,6-diaminopimeloyl-D-alanyl-D-alanine; Undecaprenyl-diphospho-N-acetylmuramoyl-(N-acetylglucosamine)-L-alanyl-D-glutamyl-meso-2,6-diaminopimeloyl-D-alanyl-D-alanine; Undecaprenyl-diphospho-N-acetylmuramoyl-(N-acetylglucosamine)-L-alanyl-D-isoglutaminyl-L-lysyl-(glycyl)-D-alanyl-D-alanine; Undecaprenyl-diphospho-N-acetylmuramoyl-(N-acetylglucosamine)-L-alanyl-D-isoglutaminyl-L-lysyl-(glycyl)3-D-alanyl-D-alanine; Undecaprenyl-diphospho-N-acetylmuramoyl-(N-acetylglucosamine)-L-alanyl-gamma-D-glutamyl-L-lysyl-(L-alanyl-L-alanyl)-D-alanyl-D-alanine; Undecaprenyl-diphospho-N-acetylmuramoyl-(N-acetylglucosamine)-L-alanyl-gamma-D-glutamyl-L-lysyl-(L-alanyl)-D-alanyl-D-alanine; di-trans,poly-cis-Undecaprenyl phosphate; di-trans,poly-cis-Undecaprenol; UDP-N-acetyl-alpha-D-muramoyl-L-alanyl-L-glutamate

Name of this pathway: Peptidoglycan biosynthesis - Xanthomonas oryzae pv. oryzae KACC 10331
KEGG pathway xoo00550
Class: Metabolism > Glycan biosynthesis and metabolism

Peptidoglycan is a macromolecule made of long aminosugar strands cross-linked by short peptides. It forms the cell wall in bacteria surrounding the cytoplasmic membrane. The glycan strands are typically comprised of repeating N-acetylglucosamine (GlcNAc) and N-acetylmuramic acid (MurNAc) disaccharides. Each MurNAc is linked to a peptide of three to five amino acid residues. Disaccharide subunits are first assembled on the cytoplasmic side of the bacterial membrane on a polyisoprenoid anchor (lipid I and II). Polymerization of disaccharide subunits by transglycosylases and cross-linking of glycan strands by transpeptidases occur on the other side of the membrane. Bacterial cell wall biosynthesis inhibitors form a major class of antibiotics.

## Related pathways
  D-Amino acid metabolism; Amino sugar and nucleotide sugar metabolism; Terpenoid backbone biosynthesis
